EMBL GEMs Lactobacillus pontis DSM 8475: Murein Biosynthesis
Organism: Lactobacillus pontis DSM 8475
3 reactions and 4 genes.
The model file names no subsystems; reactions are grouped by the subsystem or pathway that their identifiers have in BiGG, VMH, KEGG or MetaCyc, so a group may be only a fragment of its pathway.

1. Murein polymerizing transglycosylase
   2 Undecaprenyl-diphospho-N-acetylmuramoyl-(N-acetylglucosamine)-L-ala-D-glu-meso-2,6-diaminopimeloyl-D-ala-D-ala [cytosol] -> 2 H+ [cytosol] + 2 Undecaprenyl diphosphate [cytosol] + Two linked disacharide pentapeptide murein units (uncrosslinked, middle of chain) [periplasm]
   Genes: LP475_RS05905 or LP475_RS03115

2. Murein crosslinking transpeptidase 1A:(A2pm->D-ala) (periplasm)
   Two linked disacharide pentapeptide murein units (uncrosslinked, middle of chain) -> D-Alanine + Two disacharide linked murein units, pentapeptide crosslinked tetrapeptide (A2pm->D-ala) (middle of chain)  (periplasm)

3. Murein D,D-carboxypeptidase (murein5px4p) (periplasm), EC 3.4.16.4
   H2O + Two disacharide linked murein units, pentapeptide crosslinked tetrapeptide (A2pm->D-ala) (middle of chain) -> D-Alanine + Two disacharide linked murein units, tetrapeptide corsslinked tetrapeptide (A2pm->D-ala) (middle of chain)  (periplasm)
   Genes: LP475_RS07070 or LP475_RS08015

Genes: LP475_RS07070, LP475_RS08015, LP475_RS05905, LP475_RS03115